RNA degradation - Wolbachia endosymbiont of Ceratosolen solmsi
KEGG pathway weno03018
Organism: Wolbachia endosymbiont of Ceratosolen solmsi (Prokaryotes > Bacteria > Alphaproteobacteria > Wolbachia)
The steps and any description are KEGG's general ones. This genome's genes are matched to them by orthology.
Only part of this genome's gene assignments is listed here.
Class: Genetic Information Processing > Folding, sorting and degradation

The correct processing, quality control and turnover of cellular RNA molecules are critical to many aspects in the expression of genetic information. In eukaryotes, two major pathways of mRNA decay exist and both pathways are initiated by poly(A) shortening of the mRNA. In the 5' to 3' pathway, this is followed by decapping which then permits the 5' to 3' exonucleolytic degradation of transcripts. In the 3' to 5' pathway, the exosome, a large multisubunit complex, plays a key role. The exosome exists in archaeal cells, too. In bacteria, endoribonuclease E, a key enzyme involved in RNA decay and processing, organizes a protein complex called degradosome. RNase E or R interacts with the phosphate-dependent exoribonuclease polynucleotide phosphorylase, DEAD-box helicases, and additional factors in the RNA-degrading complex.

Genes:
* pnp (HUB95_01415): polyribonucleotide nucleotidyltransferase [K00962; EC 2.7.7.8]
* HUB95_03370: CCA tRNA nucleotidyltransferase [K00970; EC 2.7.7.19]
* eno (HUB95_03625): enolase 1/2/3 [K01689; EC 4.2.1.11]
* rho (HUB95_01845): transcription termination factor Rho [K03628]
* dnaK (HUB95_01545): molecular chaperone DnaK [K04043]
* groL (HUB95_04245): chaperonin GroEL [K04077; EC 5.6.1.7]
